A KEGG organism pathway
Organism: Paenibacillus sp. FSL R7-0273 (Prokaryotes > Bacteria > Bacilli > Paenibacillus)
Derived from the reference map by orthology, which does not show that the pathway is active here.

[Reaction sequence 1]
(1) D-Glucose 1-phosphate => dTDP-glucose. dTTP + D-Glucose 1-phosphate <=> Diphosphate + dTDP-glucose (R02328, EC 2.7.7.24). Catalysed by glucose-1-phosphate thymidylyltransferase: R70723_26145, R70723_26935, R70723_29980.
(2) dTDP-glucose => dTDP-4-oxo-6-deoxy-D-glucose. dTDP-glucose <=> dTDP-4-oxo-6-deoxy-D-glucose + H2O (R06513, EC 4.2.1.46). Catalysed by dTDP-glucose 4,6-dehydratase: R70723_26135, R70723_29895.
(3) dTDP-4-oxo-6-deoxy-D-glucose <=> dTDP-4-dehydro-beta-L-rhamnose (R06514, EC 5.1.3.13). Catalysed by dTDP-4-dehydrorhamnose 3,5-epimerase: R70723_26140, R70723_29985.
(4) dTDP-4-dehydro-beta-L-rhamnose => dTDP-L-rhamnose. dTDP-L-rhamnose + NADP+ <=> dTDP-4-dehydro-beta-L-rhamnose + NADPH + H+ (R02777, EC 1.1.1.133). Catalysed by dTDP-4-dehydrorhamnose reductase: R70723_26785, R70723_29890.

[Further reactions]
- UDP-glucose => UDP-glucuronate. UDP-glucose + H2O + 2 NAD+ <=> UDP-glucuronate + 2 NADH + 2 H+ (R00286, EC 1.1.1.22). Catalysed by UDPglucose 6-dehydrogenase: R70723_04660, R70723_26150, R70723_30315.
- D-Glucose 1-phosphate <=> CDP-glucose. CTP + D-Glucose 1-phosphate <=> Diphosphate + CDP-glucose (R00956, EC 2.7.7.33). Catalysed by glucose-1-phosphate cytidylyltransferase: R70723_30340.
- UDP-N-acetyl-alpha-D-glucosamine <=> UDP-N-acetyl-D-mannosamine (R00420, EC 5.1.3.14). Catalysed by UDP-N-acetylglucosamine 2-epimerase (non-hydrolysing): R70723_26795, R70723_30610.
- D-Mannose 1-phosphate <=> GDP-mannose. GTP + D-Mannose 1-phosphate <=> Diphosphate + GDP-mannose (R00885, EC 2.7.7.13). Catalysed by mannose-1-phosphate guanylyltransferase: R70723_04665, R70723_23345.
- D-Glucose 1-phosphate <=> UDP-glucose. UTP + D-Glucose 1-phosphate <=> Diphosphate + UDP-glucose (R00289, EC 2.7.7.9). Catalysed by UTP--glucose-1-phosphate uridylyltransferase: R70723_04605, R70723_29970.
- N-Acetyl-alpha-D-glucosamine 1-phosphate => UDP-N-acetyl-alpha-D-glucosamine. UTP + N-Acetyl-alpha-D-glucosamine 1-phosphate <=> Diphosphate + UDP-N-acetyl-alpha-D-glucosamine (R00416, EC 2.7.7.23). Catalysed by bifunctional UDP-N-acetylglucosamine pyrophosphorylase / glucosamine-1-phosphate N-acetyltransferase: glmU (R70723_00185).

The pathway described above: O-Antigen nucleotide sugar biosynthesis - Paenibacillus sp. FSL R7-0273
KEGG pathway paea00541
Class: Metabolism > Glycan biosynthesis and metabolism

[Modules complete in this genome]
- dTDP-L-Rha biosynthesis, Glc-1P => dTDP-L-Rha (M00793)
